One subsystem of EMBL GEMs Pseudoglutamicibacter albus DNF00011, a genome-scale metabolic model of Pseudoglutamicibacter albus DNF00011: 92 reactions and 29 genes.
The model file names no subsystems; reactions are grouped by the subsystem or pathway that their identifiers have in BiGG, VMH, KEGG or MetaCyc, so a group may be only a fragment of its pathway.

1. 3-oxoacyl-[acyl-carrier-protein] reductase (n-C4:0), EC 1.1.1.100
   Acetoacetyl-ACP + H+ + Nicotinamide adenine dinucleotide phosphate - reduced <-> (3R)-3-Hydroxyacyl-[acyl-carrier protein] + Nicotinamide adenine dinucleotide phosphate  (cytosol)
   Genes: WP_035755672.1 or WP_035755824.1 or WP_035755873.1 or WP_052048468.1

2. 3-hydroxyacyl-[acyl-carrier-protein] dehydratase (n-C4:0), EC 4.2.1.58
   (3R)-3-Hydroxyacyl-[acyl-carrier protein] -> But-2-enoyl-[acyl-carrier protein] + H2O  (cytosol)

3. Enoyl-[acyl-carrier-protein] reductase (NADH) (n-C4:0), EC 2.3.1.-
   But-2-enoyl-[acyl-carrier protein] + H+ + Nicotinamide adenine dinucleotide - reduced -> Butyryl-ACP (n-C4:0ACP) + Nicotinamide adenine dinucleotide  (cytosol)
   Genes: WP_035756522.1

4. 3-oxoacyl-[acyl-carrier-protein] synthase (n-C6:0), EC 2.3.1.86
   Butyryl-ACP (n-C4:0ACP) + H+ + Malonyl-[acyl-carrier protein] -> 3-Oxohexanoyl-[acyl-carrier protein] + Acyl carrier protein + CO2  (cytosol)
   Genes: WP_035754215.1 or WP_035754770.1

5. 3-oxoacyl-[acyl-carrier-protein] reductase (n-C6:0), EC 2.3.1.86
   3-Oxohexanoyl-[acyl-carrier protein] + H+ + Nicotinamide adenine dinucleotide phosphate - reduced <-> (R)-3-Hydroxyhexanoyl-[acyl-carrier protein] + Nicotinamide adenine dinucleotide phosphate  (cytosol)
   Genes: WP_035755672.1 or WP_035755824.1 or WP_035755873.1 or WP_052048468.1

6. 3-hydroxyacyl-[acyl-carrier-protein] dehydratase (n-C6:0), EC 4.2.1.59
   (R)-3-Hydroxyhexanoyl-[acyl-carrier protein] -> H2O + Trans-Hex-2-enoyl-[acyl-carrier protein]  (cytosol)

7. Enoyl-[acyl-carrier-protein] reductase (NADH) (n-C6:0), EC 2.3.1.-
   H+ + Nicotinamide adenine dinucleotide - reduced + Trans-Hex-2-enoyl-[acyl-carrier protein] -> Hexanoyl-ACP (n-C6:0ACP) + Nicotinamide adenine dinucleotide  (cytosol)
   Genes: WP_035756522.1

8. 3-oxoacyl-[acyl-carrier-protein] synthase (n-C8:0), EC 2.3.1.86
   H+ + Hexanoyl-ACP (n-C6:0ACP) + Malonyl-[acyl-carrier protein] -> 3-Oxooctanoyl-[acyl-carrier protein] + Acyl carrier protein + CO2  (cytosol)
   Genes: WP_035754215.1 or WP_035754770.1

9. 3-oxoacyl-[acyl-carrier-protein] reductase (n-C8:0), EC 2.3.1.86
   3-Oxooctanoyl-[acyl-carrier protein] + H+ + Nicotinamide adenine dinucleotide phosphate - reduced <-> (R)-3-Hydroxyoctanoyl-[acyl-carrier protein] + Nicotinamide adenine dinucleotide phosphate  (cytosol)
   Genes: WP_035755672.1 or WP_035755824.1 or WP_035755873.1 or WP_052048468.1

10. Acyl-[acyl-carrier-protein] synthetase (n-C14:0), EC 6.2.1.20
   Acyl carrier protein + ATP + Tetradecanoate (n-C14:0) -> AMP + Myristoyl-ACP (n-C14:0ACP) + Diphosphate  (cytosol)
   Genes: WP_084590500.1

11. 3-oxoacyl-[acyl-carrier-protein] synthase (n-C16:0), EC 2.3.1.86
   H+ + Malonyl-[acyl-carrier protein] + Myristoyl-ACP (n-C14:0ACP) -> 3-Oxohexadecanoyl-[acyl-carrier protein] + Acyl carrier protein + CO2  (cytosol)
   Genes: WP_035754215.1 or WP_035754770.1

12. 3-oxoacyl-[acyl-carrier-protein] reductase (n-C16:0), EC 2.3.1.86
   3-Oxohexadecanoyl-[acyl-carrier protein] + H+ + Nicotinamide adenine dinucleotide phosphate - reduced <-> R-3-hydroxypalmitoyl-[acyl-carrier protein] + Nicotinamide adenine dinucleotide phosphate  (cytosol)
   Genes: WP_035755672.1 or WP_035755824.1 or WP_035755873.1 or WP_052048468.1

13. 3-hydroxyacyl-[acyl-carrier-protein] dehydratase (n-C16:0), EC 4.2.1.59
   R-3-hydroxypalmitoyl-[acyl-carrier protein] -> H2O + Trans-Hexadec-2-enoyl-[acyl-carrier protein]  (cytosol)

14. Enoyl-[acyl-carrier-protein] reductase (NADH) (n-C16:0), EC 1.3.1.9
   H+ + Nicotinamide adenine dinucleotide - reduced + Trans-Hexadec-2-enoyl-[acyl-carrier protein] -> Nicotinamide adenine dinucleotide + Palmitoyl-ACP (n-C16:0ACP)  (cytosol)
   Genes: WP_035756522.1

15. 3-oxoacyl-[acyl-carrier-protein] synthase (n-C18:0), EC 2.3.1.41
   H+ + Malonyl-[acyl-carrier protein] + Palmitoyl-ACP (n-C16:0ACP) -> 3-Oxooctadecanoyl-[acyl-carrier protein] + Acyl carrier protein + CO2  (cytosol)
   Genes: WP_035754215.1 or WP_035754770.1

16. 3-oxoacyl-[acyl-carrier-protein] reductase (n-C18:0), EC 1.1.1.100
   3-Oxooctadecanoyl-[acyl-carrier protein] + H+ + Nicotinamide adenine dinucleotide phosphate - reduced <-> (R)-3-Hydroxyoctadecanoyl-[acyl-carrier protein] + Nicotinamide adenine dinucleotide phosphate  (cytosol)
   Genes: WP_035755672.1 or WP_035755824.1 or WP_035755873.1 or WP_052048468.1

17. 3-hydroxyacyl-[acyl-carrier-protein] dehydratase (n-C18:0), EC 4.2.1.61
   (R)-3-Hydroxyoctadecanoyl-[acyl-carrier protein] -> H2O + Trans-octadec-2-enoyl-[acyl-carrier protein]  (cytosol)

18. Enoyl-[acyl-carrier-protein] reductase (NADH) (n-C18:0), EC 1.3.1.9
   H+ + Nicotinamide adenine dinucleotide - reduced + Trans-octadec-2-enoyl-[acyl-carrier protein] -> Nicotinamide adenine dinucleotide + Octadecanoyl-ACP (n-C18:0ACP)  (cytosol)
   Genes: WP_035756522.1

19. Acyl-[acyl-carrier-protein] synthetase  (n-C14:1), EC 6.2.1.20
   Acyl carrier protein + ATP + Tetradecenoate (n-C14:1) -> AMP + Diphosphate + Cis-tetradec-7-enoyl-[acyl-carrier protein] (n-C14:1)  (cytosol)
   Genes: WP_084590500.1

20. 3-oxoacyl-[acyl-carrier-protein] synthase (n-C16:1), EC 2.3.1.41
   H+ + Malonyl-[acyl-carrier protein] + Cis-tetradec-7-enoyl-[acyl-carrier protein] (n-C14:1) -> 3-oxo-cis-palm-9-eoyl-[acyl-carrier protein] + Acyl carrier protein + CO2  (cytosol)
   Genes: WP_035754215.1 or WP_035754770.1

21. 3-oxoacyl-[acyl-carrier-protein] reductase (n-C16:1), EC 1.1.1.100
   3-oxo-cis-palm-9-eoyl-[acyl-carrier protein] + H+ + Nicotinamide adenine dinucleotide phosphate - reduced -> (R)-3-hydroxy-cis-palm-9-eoyl-[acyl-carrier protein] + Nicotinamide adenine dinucleotide phosphate  (cytosol)
   Genes: WP_035755672.1 or WP_035755824.1 or WP_035755873.1 or WP_052048468.1

22. 3-hydroxyacyl-[acyl-carrier-protein] dehydratase (n-C16:1), EC 4.2.1.61
   (R)-3-hydroxy-cis-palm-9-eoyl-[acyl-carrier protein] -> H2O + Trans-3-cis-9-palmitoleoyl-[acyl-carrier protein]  (cytosol)

23. Enoyl-[acyl-carrier-protein] reductase (NADH) (n-C16:1), EC 1.3.1.9
   H+ + Nicotinamide adenine dinucleotide - reduced + Trans-3-cis-9-palmitoleoyl-[acyl-carrier protein] -> Cis-hexadec-9-enoyl-[acyl-carrier protein] (n-C16:1) + Nicotinamide adenine dinucleotide  (cytosol)
   Genes: WP_035756522.1

24. 3-oxoacyl-[acyl-carrier-protein] synthase (n-C18:1), EC 2.3.1.179
   H+ + Cis-hexadec-9-enoyl-[acyl-carrier protein] (n-C16:1) + Malonyl-[acyl-carrier protein] -> 3-oxo-cis-vacc-11-enoyl-[acyl-carrier protein] + Acyl carrier protein + CO2  (cytosol)
   Genes: WP_035754215.1 or WP_035754770.1

25. 3-oxoacyl-[acyl-carrier-protein] reductase (n-C18:1), EC 1.1.1.100
   3-oxo-cis-vacc-11-enoyl-[acyl-carrier protein] + H+ + Nicotinamide adenine dinucleotide phosphate - reduced -> (R)-3-hydroxy-cis-vacc-11-enoyl-[acyl-carrier protein] + Nicotinamide adenine dinucleotide phosphate  (cytosol)
   Genes: WP_035755672.1 or WP_035755824.1 or WP_035755873.1 or WP_052048468.1

26. 3-hydroxyacyl-[acyl-carrier-protein] dehydratase (n-C18:1), EC 4.2.1.61
   (R)-3-hydroxy-cis-vacc-11-enoyl-[acyl-carrier protein] -> H2O + Trans-3-cis-11-vacceoyl-[acyl-carrier protein]  (cytosol)

27. Enoyl-[acyl-carrier-protein] reductase (NADH) (n-C18:1), EC 1.3.1.9
   H+ + Nicotinamide adenine dinucleotide - reduced + Trans-3-cis-11-vacceoyl-[acyl-carrier protein] -> Nicotinamide adenine dinucleotide + Cis-octadec-11-enoyl-[acyl-carrier protein] (n-C18:1)  (cytosol)
   Genes: WP_035756522.1

28. Acyl-[acyl-carrier-protein] synthetase  (n-C16:0), EC 6.2.1.20
   Acyl carrier protein + ATP + Hexadecanoate (n-C16:0) -> AMP + Palmitoyl-ACP (n-C16:0ACP) + Diphosphate  (cytosol)
   Genes: WP_084590500.1

29. Acyl-[acyl-carrier-protein] synthetase  (n-C16:1)
   Acyl carrier protein + ATP + Hexadecenoate (n-C16:1) -> AMP + Cis-hexadec-9-enoyl-[acyl-carrier protein] (n-C16:1) + Diphosphate  (cytosol)
   Genes: WP_084590500.1

30. Acyl-[acyl-carrier-protein] synthetase  (n-C18:1)
   Acyl carrier protein + ATP + Octadecenoate (n-C18:1) -> AMP + Cis-octadec-11-enoyl-[acyl-carrier protein] (n-C18:1) + Diphosphate  (cytosol)
   Genes: WP_084590500.1

31. Acyl-[acyl-carrier-protein] synthetase  (n-C18:0), EC 6.2.1.20
   Acyl carrier protein + ATP + Octadecanoate (n-C18:0) -> AMP + Octadecanoyl-ACP (n-C18:0ACP) + Diphosphate  (cytosol)
   Genes: WP_084590500.1

32. Acyl-[acyl-carrier-protein] synthetase  (n-C12:0), EC 6.2.1.
   Acyl carrier protein + ATP + Dodecanoate (n-C12:0) -> AMP + Dodecanoyl-ACP (n-C12:0ACP) + Diphosphate  (cytosol)
   Genes: WP_084590500.1

33. 3-oxoacyl-[acyl-carrier-protein] synthase (n-C14:0), EC 2.3.1.86
   Dodecanoyl-ACP (n-C12:0ACP) + H+ + Malonyl-[acyl-carrier protein] -> 3-Oxotetradecanoyl-[acyl-carrier protein] + Acyl carrier protein + CO2  (cytosol)
   Genes: WP_035754215.1 or WP_035754770.1

34. 3-oxoacyl-[acyl-carrier-protein] reductase (n-C14:0), EC 2.3.1.86
   3-Oxotetradecanoyl-[acyl-carrier protein] + H+ + Nicotinamide adenine dinucleotide phosphate - reduced <-> (R)-3-Hydroxytetradecanoyl-[acyl-carrier protein] + Nicotinamide adenine dinucleotide phosphate  (cytosol)
   Genes: WP_035755672.1 or WP_035755824.1 or WP_035755873.1 or WP_052048468.1

35. 3-hydroxyacyl-[acyl-carrier-protein] dehydratase (n-C14:0), EC 4.2.1.59
   (R)-3-Hydroxytetradecanoyl-[acyl-carrier protein] -> H2O + Trans-Tetradec-2-enoyl-[acyl-carrier protein]  (cytosol)

36. Enoyl-[acyl-carrier-protein] reductase (NADH) (n-C14:0), EC 2.3.1.-
   H+ + Nicotinamide adenine dinucleotide - reduced + Trans-Tetradec-2-enoyl-[acyl-carrier protein] -> Myristoyl-ACP (n-C14:0ACP) + Nicotinamide adenine dinucleotide  (cytosol)
   Genes: WP_035756522.1

37. Acyl-[acyl-carrier-protein] synthetase  (n-C10:0), EC 6.2.1.20
   Acyl carrier protein + ATP + Decanoate (n-C10:0) -> AMP + Decanoyl-ACP (n-C10:0ACP) + Diphosphate  (cytosol)
   Genes: WP_084590500.1

38. 3-oxoacyl-[acyl-carrier-protein] synthase (n-C12:0), EC 2.3.1.86
   Decanoyl-ACP (n-C10:0ACP) + H+ + Malonyl-[acyl-carrier protein] -> 3-Oxododecanoyl-[acyl-carrier protein] + Acyl carrier protein + CO2  (cytosol)
   Genes: WP_035754215.1 or WP_035754770.1

39. 3-oxoacyl-[acyl-carrier-protein] reductase (n-C12:0), EC 2.3.1.86
   3-Oxododecanoyl-[acyl-carrier protein] + H+ + Nicotinamide adenine dinucleotide phosphate - reduced <-> (R)-3-Hydroxydodecanoyl-[acyl-carrier protein] + Nicotinamide adenine dinucleotide phosphate  (cytosol)
   Genes: WP_035755672.1 or WP_035755824.1 or WP_035755873.1 or WP_052048468.1

40. 3-hydroxyacyl-[acyl-carrier-protein] dehydratase (n-C12:0), EC 4.2.1.59
   (R)-3-Hydroxydodecanoyl-[acyl-carrier protein] -> H2O + Trans-Dodec-2-enoyl-[acyl-carrier protein]  (cytosol)

41. Enoyl-[acyl-carrier-protein] reductase (NADH) (n-C12:0), EC 2.3.1.-
   H+ + Nicotinamide adenine dinucleotide - reduced + Trans-Dodec-2-enoyl-[acyl-carrier protein] -> Dodecanoyl-ACP (n-C12:0ACP) + Nicotinamide adenine dinucleotide  (cytosol)
   Genes: WP_035756522.1

42. Acyl-[acyl-carrier-protein] synthetase  (n-C8:0), EC 6.2.1.
   Acyl carrier protein + ATP + Octanoate (n-C8:0) -> AMP + Octanoyl-ACP (n-C8:0ACP) + Diphosphate  (cytosol)
   Genes: WP_084590500.1

43. 3-oxoacyl-[acyl-carrier-protein] synthase (n-C10:0), EC 2.3.1.86
   H+ + Malonyl-[acyl-carrier protein] + Octanoyl-ACP (n-C8:0ACP) -> 3-Oxodecanoyl-[acyl-carrier protein] + Acyl carrier protein + CO2  (cytosol)
   Genes: WP_035754215.1 or WP_035754770.1

44. 3-oxoacyl-[acyl-carrier-protein] reductase (n-C10:0), EC 2.3.1.86
   3-Oxodecanoyl-[acyl-carrier protein] + H+ + Nicotinamide adenine dinucleotide phosphate - reduced <-> (R)-3-Hydroxydecanoyl-[acyl-carrier protein] + Nicotinamide adenine dinucleotide phosphate  (cytosol)
   Genes: WP_035755672.1 or WP_035755824.1 or WP_035755873.1 or WP_052048468.1

45. 3-hydroxyacyl-[acyl-carrier-protein] dehydratase (n-C10:0), EC 4.2.1.59
   (R)-3-Hydroxydecanoyl-[acyl-carrier protein] -> H2O + Trans-Dec-2-enoyl-[acyl-carrier protein]  (cytosol)

46. Enoyl-[acyl-carrier-protein] reductase (NADH) (n-C10:0), EC 2.3.1.-
   H+ + Nicotinamide adenine dinucleotide - reduced + Trans-Dec-2-enoyl-[acyl-carrier protein] -> Decanoyl-ACP (n-C10:0ACP) + Nicotinamide adenine dinucleotide  (cytosol)
   Genes: WP_035756522.1

47. Trans-2-decenoyl-ACP isomerase
   Trans-Dec-2-enoyl-[acyl-carrier protein] <-> Cis-dec-3-enoyl-[acyl-carrier protein] (n-C10:1)  (cytosol)

48. 3-oxoacyl-[acyl-carrier-protein] synthase (n-C12:1), EC 2.3.1.41
   Cis-dec-3-enoyl-[acyl-carrier protein] (n-C10:1) + H+ + Malonyl-[acyl-carrier protein] -> 3-oxo-cis-dodec-5-enoyl-[acyl-carrier protein] + Acyl carrier protein + CO2  (cytosol)
   Genes: WP_035754215.1 or WP_035754770.1

49. 3-oxoacyl-[acyl-carrier-protein] reductase (n-C12:1), EC 1.1.1.100
   3-oxo-cis-dodec-5-enoyl-[acyl-carrier protein] + H+ + Nicotinamide adenine dinucleotide phosphate - reduced -> (R)-3-hydroxy-cis-dodec-5-enoyl-[acyl-carrier protein] + Nicotinamide adenine dinucleotide phosphate  (cytosol)
   Genes: WP_035755672.1 or WP_035755824.1 or WP_035755873.1 or WP_052048468.1

50. 3-hydroxyacyl-[acyl-carrier-protein] dehydratase (n-C12:1), EC 4.2.1.61
   (R)-3-hydroxy-cis-dodec-5-enoyl-[acyl-carrier protein] -> H2O + Trans-3-cis-5-dodecenoyl-[acyl-carrier protein]  (cytosol)

51. Enoyl-[acyl-carrier-protein] reductase (NADH) (n-C12:1), EC 1.3.1.9
   H+ + Nicotinamide adenine dinucleotide - reduced + Trans-3-cis-5-dodecenoyl-[acyl-carrier protein] -> Cis-dodec-5-enoyl-[acyl-carrier protein] (n-C12:1) + Nicotinamide adenine dinucleotide  (cytosol)
   Genes: WP_035756522.1

52. 3-oxoacyl-[acyl-carrier-protein] synthase (n-C14:1), EC 2.3.1.41
   Cis-dodec-5-enoyl-[acyl-carrier protein] (n-C12:1) + H+ + Malonyl-[acyl-carrier protein] -> 3-oxo-cis-myristol-7-eoyl-[acyl-carrier protein] + Acyl carrier protein + CO2  (cytosol)
   Genes: WP_035754215.1 or WP_035754770.1

53. 3-oxoacyl-[acyl-carrier-protein] reductase (n-C14:1), EC 1.1.1.100
   3-oxo-cis-myristol-7-eoyl-[acyl-carrier protein] + H+ + Nicotinamide adenine dinucleotide phosphate - reduced -> (R)-3-hydroxy-cis-myristol-7-eoyl-[acyl-carrier protein] + Nicotinamide adenine dinucleotide phosphate  (cytosol)
   Genes: WP_035755672.1 or WP_035755824.1 or WP_035755873.1 or WP_052048468.1

54. 3-hydroxyacyl-[acyl-carrier-protein] dehydratase (n-C14:1), EC 4.2.1.61
   (R)-3-hydroxy-cis-myristol-7-eoyl-[acyl-carrier protein] -> H2O + Trans-3-cis-7-myristoleoyl-[acyl-carrier protein]  (cytosol)

55. Enoyl-[acyl-carrier-protein] reductase (NADH) (n-C14:1), EC 1.3.1.9
   H+ + Nicotinamide adenine dinucleotide - reduced + Trans-3-cis-7-myristoleoyl-[acyl-carrier protein] -> Nicotinamide adenine dinucleotide + Cis-tetradec-7-enoyl-[acyl-carrier protein] (n-C14:1)  (cytosol)
   Genes: WP_035756522.1

56. D-alanine-D-alanine ligase (reversible), EC 6.3.2.4
   2 D-Alanine + ATP <-> ADP + D-Alanyl-D-alanine + H+ + Phosphate  (cytosol)
   Genes: WP_035757189.1

57. UDP-N-acetylmuramoyl-L-alanyl-D-glutamyl-meso-2,6-diaminopimeloyl-D-alanyl-D-alanine synthetase, EC 6.3.2.10
   D-Alanyl-D-alanine + ATP + UDP-N-acetylmuramoyl-L-alanyl-D-gamma-glutamyl-meso-2,6-diaminopimelate -> ADP + H+ + Phosphate + UDP-N-acetylmuramoyl-L-alanyl-D-glutamyl-meso-2,6-diaminopimeloyl-D-alanyl-D-alanine  (cytosol)
   Genes: WP_035754476.1

58. Phospho-N-acetylmuramoyl-pentapeptide-transferase (meso-2,6-diaminopimelate), EC 2.7.8.13
   Undecaprenyl phosphate + UDP-N-acetylmuramoyl-L-alanyl-D-glutamyl-meso-2,6-diaminopimeloyl-D-alanyl-D-alanine -> Undecaprenyl-diphospho-N-acetylmuramoyl-L-alanyl-D-glutamyl-meso-2,6-diaminopimeloyl-D-alanyl-D-alanine + UMP  (cytosol)
   Genes: WP_035754478.1

59. UDP-N-acetylglucosamine-N-acetylmuramyl-(pentapeptide)pyrophosphoryl-undecaprenol N-acetylglucosamine transferase, EC 2.4.1.227
   UDP-N-acetyl-D-glucosamine + Undecaprenyl-diphospho-N-acetylmuramoyl-L-alanyl-D-glutamyl-meso-2,6-diaminopimeloyl-D-alanyl-D-alanine -> H+ + Undecaprenyl-diphospho-N-acetylmuramoyl-(N-acetylglucosamine)-L-ala-D-glu-meso-2,6-diaminopimeloyl-D-ala-D-ala + UDP  (cytosol)
   Genes: WP_035754479.1

60. Fatty-acid-CoA thioesterase (decanoate), EC 3.1.2.2
   Decanoyl-CoA (n-C10:0CoA) + H2O -> Coenzyme A + Decanoate (n-C10:0) + H+  (cytosol)
   Genes: WP_035755059.1

61. Fatty-acid-CoA thioesterase (octanoate)
   H2O + Octanoyl-CoA (n-C8:0CoA) -> Coenzyme A + H+ + Octanoate (n-C8:0)  (cytosol)
   Genes: WP_035755059.1

62. Fatty-acid-CoA ligase (dodecanoate transport via vectoral Co-A coupling)
   ATP [cytosol] + Coenzyme A [cytosol] + Dodecanoate (n-C12:0) [periplasm] + H+ [periplasm] -> AMP [cytosol] + Dodecanoyl-CoA (n-C12:0CoA) [cytosol] + H+ [cytosol] + Diphosphate [cytosol]
   Genes: WP_035756217.1

63. Fatty-acid-CoA thioesterase (dodecanoate), EC 3.1.2.2
   Dodecanoyl-CoA (n-C12:0CoA) + H2O -> Coenzyme A + Dodecanoate (n-C12:0) + H+  (cytosol)
   Genes: WP_035755059.1

64. Fatty-acid-CoA ligase (tetradecanoate transport via vectoral Co-A coupling)
   ATP [cytosol] + Coenzyme A [cytosol] + H+ [periplasm] + Tetradecanoate (n-C14:0) [periplasm] -> AMP [cytosol] + H+ [cytosol] + Diphosphate [cytosol] + Tetradecanoyl-CoA (n-C14:0CoA) [cytosol]
   Genes: WP_035756217.1

65. Fatty-acid-CoA thioesterase (tetradecanoate), EC 3.1.2.2
   H2O + Tetradecanoyl-CoA (n-C14:0CoA) -> Coenzyme A + H+ + Tetradecanoate (n-C14:0)  (cytosol)
   Genes: WP_035755059.1

66. Fatty-acid-CoA ligase (tetradecenoate transport via vectoral Co-A coupling)
   ATP [cytosol] + Coenzyme A [cytosol] + H+ [periplasm] + Tetradecenoate (n-C14:1) [periplasm] -> AMP [cytosol] + H+ [cytosol] + Diphosphate [cytosol] + Tetradecenoyl-CoA (n-C14:1CoA) [cytosol]
   Genes: WP_035756217.1

67. Fatty-acid-CoA thioesterase (tetradecenoate)
   H2O + Tetradecenoyl-CoA (n-C14:1CoA) -> Coenzyme A + H+ + Tetradecenoate (n-C14:1)  (cytosol)
   Genes: WP_035755059.1

68. Fatty-acid-CoA ligase (hexadecanoate transport via vectoral Co-A coupling)
   ATP [cytosol] + Coenzyme A [cytosol] + H+ [periplasm] + Hexadecanoate (n-C16:0) [periplasm] -> AMP [cytosol] + H+ [cytosol] + Palmitoyl-CoA (n-C16:0CoA) [cytosol] + Diphosphate [cytosol]
   Genes: WP_035756217.1

69. Fatty-acid-CoA thioesterase (hexadecanoate), EC 3.1.2.22
   H2O + Palmitoyl-CoA (n-C16:0CoA) -> Coenzyme A + H+ + Hexadecanoate (n-C16:0)  (cytosol)
   Genes: WP_035755059.1

70. Fatty-acid-CoA ligase (hexadecenoate transport via vectoral Co-A coupling)
   ATP [cytosol] + Coenzyme A [cytosol] + H+ [periplasm] + Hexadecenoate (n-C16:1) [periplasm] -> AMP [cytosol] + H+ [cytosol] + Hexadecenoyl-CoA (n-C16:1CoA) [cytosol] + Diphosphate [cytosol]
   Genes: WP_035756217.1

71. Fatty-acid-CoA thioesterase (hexadecenoate)
   H2O + Hexadecenoyl-CoA (n-C16:1CoA) -> Coenzyme A + H+ + Hexadecenoate (n-C16:1)  (cytosol)
   Genes: WP_035755059.1

72. Fatty-acid-CoA ligase (octadecanoate transport via vectoral Co-A coupling)
   ATP [cytosol] + Coenzyme A [cytosol] + H+ [periplasm] + Octadecanoate (n-C18:0) [periplasm] -> AMP [cytosol] + H+ [cytosol] + Diphosphate [cytosol] + Stearoyl-CoA (n-C18:0CoA) [cytosol]
   Genes: WP_035756217.1

73. Fatty-acid-CoA thioesterase (octadecanoate), EC 3.1.2.2
   H2O + Stearoyl-CoA (n-C18:0CoA) -> Coenzyme A + H+ + Octadecanoate (n-C18:0)  (cytosol)
   Genes: WP_035755059.1

74. Fatty-acid-CoA ligase (octadecenoate transport via vectoral Co-A coupling)
   ATP [cytosol] + Coenzyme A [cytosol] + H+ [periplasm] + Octadecenoate (n-C18:1) [periplasm] -> AMP [cytosol] + H+ [cytosol] + Octadecenoyl-CoA (n-C18:1CoA) [cytosol] + Diphosphate [cytosol]
   Genes: WP_035756217.1

75. Fatty-acid-CoA thioesterase (octadecenoate)
   H2O + Octadecenoyl-CoA (n-C18:1CoA) -> Coenzyme A + H+ + Octadecenoate (n-C18:1)  (cytosol)
   Genes: WP_035755059.1

76. Fatty-acid-CoA ligase (hexanoate transport via vectoral Co-A coupling)
   ATP [cytosol] + Coenzyme A [cytosol] + H+ [periplasm] + Hexanoate (n-C6:0) [periplasm] -> AMP [cytosol] + H+ [cytosol] + Hexanoyl-CoA (n-C6:0CoA) [cytosol] + Diphosphate [cytosol]
   Genes: WP_035756217.1

77. Fatty-acid-CoA thioesterase (hexanoate)
   H2O + Hexanoyl-CoA (n-C6:0CoA) -> Coenzyme A + H+ + Hexanoate (n-C6:0)  (cytosol)
   Genes: WP_035755059.1

78. Glucosamine-1-phosphate N-acetyltransferase, EC 2.3.1.157
   Acetyl-CoA + D-Glucosamine 1-phosphate -> N-Acetyl-D-glucosamine 1-phosphate + Coenzyme A + H+  (cytosol)
   Genes: WP_035756213.1

79. UDP-N-acetylglucosamine diphosphorylase, EC 2.7.7.23
   N-Acetyl-D-glucosamine 1-phosphate + H+ + UTP -> Diphosphate + UDP-N-acetyl-D-glucosamine  (cytosol)
   Genes: WP_035756213.1

80. UDP-N-acetylglucosamine 1-carboxyvinyltransferase, EC 2.5.1.7
   Phosphoenolpyruvate + UDP-N-acetyl-D-glucosamine -> Phosphate + UDP-N-acetyl-3-O-(1-carboxyvinyl)-D-glucosamine  (cytosol)
   Genes: WP_035757195.1

81. UDP-N-acetylenolpyruvoylglucosamine reductase, EC 1.3.1.98
   H+ + Nicotinamide adenine dinucleotide phosphate - reduced + UDP-N-acetyl-3-O-(1-carboxyvinyl)-D-glucosamine -> Nicotinamide adenine dinucleotide phosphate + UDP-N-acetylmuramate  (cytosol)
   Genes: WP_052048773.1

82. UDP-N-acetylmuramoyl-L-alanine synthetase, EC 6.3.2.8
   L-Alanine + ATP + UDP-N-acetylmuramate -> ADP + H+ + Phosphate + UDP-N-acetylmuramoyl-L-alanine  (cytosol)
   Genes: WP_084590305.1

83. UDP-N-acetylmuramoyl-L-alanyl-D-glutamate synthetase, EC 6.3.2.9
   ATP + D-Glutamate + UDP-N-acetylmuramoyl-L-alanine -> ADP + H+ + Phosphate + UDP-N-acetylmuramoyl-L-alanyl-D-glutamate  (cytosol)
   Genes: WP_052048217.1

84. UDP-N-acetylmuramoyl-L-alanyl-D-glutamyl-meso-2,6-diaminopimelate synthetase, EC 6.3.2.13
   Meso-2,6-Diaminoheptanedioate + ATP + UDP-N-acetylmuramoyl-L-alanyl-D-glutamate -> ADP + H+ + Phosphate + UDP-N-acetylmuramoyl-L-alanyl-D-gamma-glutamyl-meso-2,6-diaminopimelate  (cytosol)
   Genes: WP_052048216.1 or WP_084590466.1

85. UTP-glucose-1-phosphate uridylyltransferase (irreversible), EC 2.7.7.9
   D-Glucose 1-phosphate + H+ + UTP -> Diphosphate + UDPglucose  (cytosol)
   Genes: WP_035754354.1

86. UDPglucose 6-dehydrogenase, EC 1.1.1.22
   H2O + 2 Nicotinamide adenine dinucleotide + UDPglucose -> 3 H+ + 2 Nicotinamide adenine dinucleotide - reduced + UDP-D-glucuronate  (cytosol)
   Genes: WP_052048199.1

87. Glutamine-fructose-6-phosphate transaminase, EC 2.6.1.16
   D-Fructose 6-phosphate + L-Glutamine -> D-Glucosamine 6-phosphate + L-Glutamate  (cytosol)
   Genes: WP_035754356.1

88. Glutamate racemase, EC 5.1.1.3
   D-Glutamate <-> L-Glutamate  (cytosol)
   Genes: WP_084590329.1

89. Myo-inositol 1-phosphatase, EC 3.1.3.25
   H2O + 1D-myo-Inositol 1-phosphate -> Myo-Inositol + Phosphate  (cytosol)
   Genes: WP_035754889.1 or WP_052048553.1

90. Undecaprenyl-diphosphatase
   H2O + Undecaprenyl diphosphate -> H+ + Phosphate + Undecaprenyl phosphate  (cytosol)
   Genes: WP_035755390.1

91. GDP-mannose phyrophosphatase, EC 3.6.1.21
   GDP-D-mannose + H2O -> GMP + 2 H+ + D-Mannose 1-phosphate  (cytosol)

92. Mannose-1-phosphate guanylyltransferase (GDP), EC 2.7.7.22
   GDP + H+ + D-Mannose 1-phosphate -> GDP-D-mannose + Phosphate  (cytosol)
   Genes: WP_035754923.1

Subsystem: Cell Envelope Biosynthesis